Pathway: Carbapenem biosynthesis - Sphingopyxis sp. PAMC25046
KEGG pathway sphx00332
Organism: Sphingopyxis sp. PAMC25046 (Prokaryotes > Bacteria > Alphaproteobacteria > Sphingopyxis)
Derived from the reference map by orthology, which does not show that the pathway is active here.
Only part of this genome's gene assignments is listed here.
Class: Metabolism > Biosynthesis of other secondary metabolites

Carbapenems are broad-spectrum beta-lactam antibiotics, which are often considered as the antibiotics of last resort. A naturally occurring carbapenem, thienamycin, was first discovered in Streptomyces cattleya. This diagram shows how a simple carbapenem, carbapenem-3-carboxylate, is synthesized from malonyl-CoA and pyrroline-5-carboxylate. For structurally complex carbapenems, such as thienamycin, olivanic acid, epi-thienamycin and carbapenems of the OA-6129 group, uncertainty remains about the mechanism and timing for the inversion of the C-5 carbapenam bridgehead, the desaturation of the C-2/C-3 bond and the attachment of the C-2 and C-6 side chains.

## Reactions
- L-Glutamate => L-Glutamyl 5-phosphate. ATP + L-Glutamate <=> ADP + L-Glutamyl 5-phosphate (R00239, EC 2.7.2.11). Catalysed by glutamate 5-kinase: E5675_17290.
- L-Glutamyl 5-phosphate => L-Glutamate 5-semialdehyde. L-Glutamate 5-semialdehyde + Orthophosphate + NADP+ <=> L-Glutamyl 5-phosphate + NADPH + H+ (R03313, EC 1.2.1.41). Catalysed by glutamate-5-semialdehyde dehydrogenase: E5675_03480.
